One subsystem of AGORA 1.03 Delftia acidovorans SPH-1, a genome-scale metabolic model of Delftia acidovorans SPH-1: 3 reactions and 4 genes.

- CO2 + H2O <=> H+ + Bicarbonate in the cytosol. Carboxylic Acid Dissociation, encoded by g.1274.peg.196 or g.1274.peg.5437.
- H2O + triphosphate(5-) => H+ + phosphate + Diphosphate in the cytosol. Inorganic Triphosphatase (EC 3.6.1.25), no gene assigned.
- Hydrogen peroxide + methanol => formaldehyde + 2 H2O in the cytosol. Peroxidase (Multiple Substrates) (EC 1.11.1.21, 1.11.1.6, 1.11.1.7), encoded by g.1274.peg.3733 or g.1274.peg.3973.

Genes: g.1274.peg.196, g.1274.peg.5437, g.1274.peg.3733, g.1274.peg.3973

Subsystem: Miscellaneous